# De Novo Triacylglycerol Biosynthesis TG(18:1(9Z)/22:6(4Z,7Z,10Z,13Z,16Z,19Z)/24:1(15Z)) (SMP0022553, PW023428)

Organism: Homo sapiens
Category: Metabolic

## Reactions
1. NADH + Dihydroxyacetone phosphate + Hydrogen Ion => NAD + Glycerol 3-phosphate; enzyme: Glycerol-3-phosphate dehydrogenase [NAD(+)], cytoplasmic (GPD1)
2. Oleoyl-CoA + Glycerol 3-phosphate => Coenzyme A + LPA(18:1(9Z)/0:0); enzyme: Glycerol-3-phosphate acyltransferase 1, mitochondrial (GPAM)
3. Docosahexaenoyl-CoA + LPA(18:1(9Z)/0:0) => Coenzyme A + PA(18:1(9Z)/22:6(4Z,7Z,10Z,13Z,16Z,19Z)); enzyme: 1-acyl-sn-glycerol-3-phosphate acyltransferase alpha (AGPAT1)
4. Water + PA(18:1(9Z)/22:6(4Z,7Z,10Z,13Z,16Z,19Z)) => DG(18:1(9Z)/22:6(4Z,7Z,10Z,13Z,16Z,19Z)/0:0) + Phosphate; enzyme: Phosphatidate phosphatase LPIN1 (LPIN1)
5. DG(18:1(9Z)/22:6(4Z,7Z,10Z,13Z,16Z,19Z)/0:0) + Nervonoyl-CoA => Coenzyme A + TG(18:1(9Z)/22:6(4Z,7Z,10Z,13Z,16Z,19Z)/24:1(15Z)); enzyme: Diacylglycerol O-acyltransferase 1 (DGAT1)

## Linked pathways
Glycolysis via Dihydroxyacetone phosphate

## Proteins
Glycerol-3-phosphate acyltransferase 1, mitochondrial (GPAM, Q9HCL2); Glycerol-3-phosphate dehydrogenase [NAD(+)], cytoplasmic (GPD1, P21695); 1-acyl-sn-glycerol-3-phosphate acyltransferase alpha (AGPAT1, Q99943); Diacylglycerol O-acyltransferase 1 (DGAT1, O75907); Phosphatidate phosphatase LPIN1 (LPIN1, Q14693)

## Metabolites
Coenzyme A; DG(18:1(9Z)/22:6(4Z,7Z,10Z,13Z,16Z,19Z)/0:0); Dihydroxyacetone phosphate; Docosahexaenoyl-CoA; Glycerol 3-phosphate; Hydrogen Ion; LPA(18:1(9Z)/0:0); NAD; NADH; Nervonoyl-CoA; Oleoyl-CoA; PA(18:1(9Z)/22:6(4Z,7Z,10Z,13Z,16Z,19Z)); Phosphate; TG(18:1(9Z)/22:6(4Z,7Z,10Z,13Z,16Z,19Z)/24:1(15Z)); Water

## Description
A triglyceride (TG, triacylglycerol, TAG, or triacylglyceride) is an ester derived from glycerol and three fatty acids. Triglycerides are the main constituents of body fat in humans and other animals, as well as vegetable fat. They are also present in the blood to enable the bidirectional transference of adipose fat and blood glucose from the liver, and are a major component of human skin oils. (Wikipedia) De novo biosynthesis of triglycerides is also known as the phosphatidic acid pathway, and it is mainly associated with the liver and adipose tissue. All membrane-localized enzymes are coloured dark green in the image. First, dihydroxyacetone phosphate (or glycerone phosphate) from glycolysis is used by the cytosolic enzyme glycerol-3-phosphate dehydrogenase [NAD(+)] to synthesize sn-glycerol 3-phosphate. Second, the mitochondrial outer membrane enzyme glycerol-3-phosphate acyltransferase esterifies an acyl-group to the sn-1 position of sn-glycerol 3-phosphate to form 1-acyl-sn-glycerol 3-phosphate (lysophosphatidic acid or LPA). The next three steps are localized to the endoplasmic reticulum membrane. The enzyme 1-acyl-sn-glycerol-3-phosphate acyltransferase converts LPA into phosphatidic acid (1,2-diacyl-sn-glycerol 3-phosphate) by esterifying an acyl-group to the sn-2 position of the glycerol backbone. Next, magnesium-dependent phosphatidate phosphatase catalyzes the conversion of phosphatidic acid into diacylglycerol. Last, the enzyme diacylglycerol O-acyltransferase synthesizes triacylglycerol from diacylglycerol and a fatty acyl-CoA.

## References
PMID 18238778, PMID 21873652, PMID 16214399, PMID 8944226, PMID 24549054, PMID 7772607, PMID 14702039, PMID 17974005